NP_bin_35_pep (JianfengLiu1/Biohydrogen_GEMs_iMeta): Glycine and Serine Metabolism
Organism: an organism or community that the file does not name
7 reactions and 5 genes.
The model file names no subsystems; reactions are grouped by the subsystem or pathway that their identifiers have in BiGG, VMH, KEGG or MetaCyc, so a group may be only a fragment of its pathway.

- 3-Phospho-D-glycerate + Nicotinamide adenine dinucleotide -> 3-Phosphohydroxypyruvate + H+ + Nicotinamide adenine dinucleotide - reduced in the cytosol. Phosphoglycerate dehydrogenase (EC 1.1.1.95), no gene assigned.
- 3-Phosphohydroxypyruvate + L-Glutamate -> 2-Oxoglutarate + O-Phospho-L-serine in the cytosol. Phosphoserine transaminase (EC 2.6.1.52), encoded by NP_bin_35_GM001309.
- H2O + O-Phospho-L-serine -> Phosphate + L-Serine in the cytosol. Phosphoserine phosphatase (L-serine) (EC 3.1.3.3), encoded by NP_bin_35_GM001472.
- L-Serine + 5,6,7,8-Tetrahydrofolate <-> Glycine + H2O + 5,10-Methylenetetrahydrofolate in the cytosol. Glycine hydroxymethyltransferase, reversible (EC 2.1.2.1), encoded by NP_bin_35_GM000015.
- Acetyl-CoA + Glycine <-> L-2-Amino-3-oxobutanoate + Coenzyme A in the cytosol. Glycine C-acetyltransferase (EC 2.3.1.29, 2.3.1.37), encoded by NP_bin_35_GM001735.
- Nicotinamide adenine dinucleotide + L-Threonine -> L-2-Amino-3-oxobutanoate + H+ + Nicotinamide adenine dinucleotide - reduced in the cytosol. L-threonine dehydrogenase (EC 1.1.1.103), encoded by NP_bin_35_GM002303.
- ATP + (R)-Glycerate -> D-Glycerate 2-phosphate + ADP + H+ in the cytosol. Glycerate kinase (EC 2.7.1.165, 2.7.1.31), no gene assigned.

Genes: NP_bin_35_GM000015, NP_bin_35_GM001735, NP_bin_35_GM001309, NP_bin_35_GM001472, NP_bin_35_GM002303